Cell wall biosynthesis in Acidaminococcus sp D21
Subsystem of AGORA2 Acidaminococcus sp D21, a genome-scale metabolic model of Acidaminococcus sp D21, version 2.01. It holds 29 reactions and 17 genes.

- N-Acetyl-D-muramoyl-L-alanine + H2O => N-Acetyl-D-muramoate + L-alanine in the cytosol. N-acetylmuramoyl-L-alanine amidase (EC 3.5.1.28), encoded by 563191.3.peg.182.
- L-alanine + ATP + UDP-N-acetylmuramate => ADP + H+ + phosphate + UDP-N-acetylmuramoyl-L-alanine in the cytosol. UDP-N-acetylmuramoyl-L-alanine synthetase (EC 6.3.2.8), encoded by 563191.3.peg.1847.
- ATP + D-Glutamate + UDP-N-acetylmuramoyl-L-alanine => ADP + H+ + phosphate + UDP-N-acetylmuramoyl-L-alanyl-D-glutamate in the cytosol. UDP-N-acetylmuramoyl-L-alanyl-D-glutamate synthetase (EC 6.3.2.9), encoded by 563191.3.peg.1845.
- meso-2,6-Diaminoheptanedioate + ATP + UDP-N-acetylmuramoyl-L-alanyl-D-glutamate => ADP + H+ + phosphate + UDP-N-acetylmuramoyl-L-alanyl-D-gamma-glutamyl-meso-2,6-diaminopimelate in the cytosol. UDP-N-acetylmuramoyl-L-alanyl-D-glutamyl-meso-2,6-diaminopimelate synthetase (EC 6.3.2.13), encoded by 563191.3.peg.1841.
- D-Alanyl-D-alanine + ATP + UDP-N-acetylmuramoyl-L-alanyl-D-gamma-glutamyl-meso-2,6-diaminopimelate => ADP + H+ + phosphate + UDP-N-acetylmuramoyl-L-alanyl-D-glutamyl-meso-2,6-diaminopimeloyl-D-alanyl-D-alanine in the cytosol. UDP-N-acetylmuramoyl-L-alanyl-D-glutamyl-meso-2,6-diaminopimeloyl-D-alanyl-D-alanine synthetase (EC 6.3.2.15), encoded by 563191.3.peg.1842.
- Undecaprenyl phosphate + UDP-N-acetylmuramoyl-L-alanyl-D-glutamyl-meso-2,6-diaminopimeloyl-D-alanyl-D-alanine => Undecaprenyl-diphospho-N-acetylmuramoyl-L-alanyl-D-glutamyl-meso-2,6-diaminopimeloyl-D-alanyl-D-alanine + UMP in the cytosol. phospho-N-acetylmuramoyl-pentapeptide-transferase (meso-2,6-diaminopimelate) (EC 2.7.8.13), encoded by 563191.3.peg.1844.
- UDP-N-acetyl-alpha-D-glucosamine(2-) + Undecaprenyl-diphospho-N-acetylmuramoyl-L-alanyl-D-glutamyl-meso-2,6-diaminopimeloyl-D-alanyl-D-alanine => H+ + Undecaprenyl-diphospho-N-acetylmuramoyl-(N-acetylglucosamine)-L-ala-D-glu-meso-2,6-diaminopimeloyl-D-ala-D-ala + UDP in the cytosol. UDP-N-acetylglucosamine-N-acetylmuramyl-(pentapeptide)pyrophosphoryl-undecaprenol N-acetylglucosamine transferase (EC 2.4.1.227), encoded by 563191.3.peg.1846.
- Peptidoglycan polymer (n-1 subunits) + H+ + Undecaprenyl-diphospho-N-acetylmuramoyl-(N-acetylglucosamine)-L-ala-D-glu-meso-2,6-diaminopimeloyl-D-ala-D-ala => Peptidoglycan polymer (n subunits) + CO2 + Undecaprenyl diphosphate in the cytosol. Peptidoglycan subunit synthesis, encoded by 563191.3.peg.2020 or 563191.3.peg.261.
- H2O + Undecaprenyl diphosphate => H+ + phosphate + Undecaprenyl phosphate in the cytosol. undecaprenyl-diphosphatase (EC 3.6.1.27), encoded by 563191.3.peg.742.
- UDP-N-acetyl-alpha-D-glucosamine(2-) + Undecaprenyl phosphate => UMP + Undecaprenyl diphospho N-acetyl-glucosamine in the cytosol. UDP-N-acetylglucosamine:undecaprenylphosphate N-acetylglucosamine -1-phosphate transferase (EC 2.7.8.33), encoded by 563191.3.peg.1452.
- UDP-N-acetylmuramoyl-L-alanyl-gamma-D-glutamyl-L-lysyl-D-alanyl-D-alanine + Undecaprenyl phosphate => Undecaprenyl-diphospho-N-acetylmuramoyl-L-alanyl-gamma-D-glutamyl-L-lysyl-D-alanyl-D-alanine + UMP in the cytosol. phospho-N-acetylmuramoyl-pentapeptide-transferase (gamma-glutamate) (EC 2.7.8.13), encoded by 563191.3.peg.1844.
- Undecaprenyl-diphospho-N-acetylmuramoyl-L-alanyl-gamma-D-glutamyl-L-lysyl-D-alanyl-D-alanine + UDP-N-acetyl-alpha-D-glucosamine(2-) => H+ + Undecaprenyl-diphospho-N-acetylmuramoyl-(N-acetylglucosamine)-L-alanyl-gamma-D-glutamyl-L-lysyl-D-alanyl-D-alanine + UDP in the cytosol. UDP-N-acetylglucosamine-N-acetylmuramyl-(pentapeptide)pyrophosphoryl-undecaprenol N-acetylglucosamine transferase (EC 2.4.1.227), encoded by 563191.3.peg.1846.
- Acetyl-CoA + D-Glucosamine 1-phosphate => N-Acetyl-D-glucosamine 1-phosphate + CoA + H+ in the cytosol. glucosamine-1-phosphate N-acetyltransferase (EC 2.3.1.157), encoded by 563191.3.1070_5_4.peg.
- Glycerol 3-phosphate + fa6coa,Iso-C16:0 CoA Isohexadecanoyl-CoA <=> 1-hexadecanoyl-sn-glycerol 3-phosphate + CoA in the cytosol. Hexadecanoyl(palmitoyl)-glycerol-3-phosphate O-acyltransferase, encoded by 563191.3.peg.1368.
- D-Glucosamine 1-phosphate <=> D-Glucosamine 6-phosphate in the cytosol. phosphoglucosamine mutase (EC 5.4.2.10), encoded by 563191.3.272_3.peg.
- Glycerol 3-phosphate + Stearoyl-CoA (n-C18:0CoA) => 1-octadecanoyl-sn-glycerol 3-phosphate + CoA in the cytosol. Stearoyl-glycerol-3-phosphate O-acyltransferase, encoded by 563191.3.peg.1368.
- Glycerol 3-phosphate + Tetradecanoyl-CoA (n-C14:0CoA) <=> 1-tetradecanoyl-sn-glycerol 3-phosphate + CoA in the cytosol. Tetradecanoyl-CoA(myristoyl)-glycerol-3-phosphate O-acyltransferase, encoded by 563191.3.peg.1368.
- dTDP-4-dehydro-6-deoxy-alpha-D-glucose(2-) => dTDP-4-dehydro-6-deoxy-L-mannose(2-) in the cytosol. DTDP-4-Dehydrorhamnose 3, 5-Epimerase (EC 5.1.3.13), no gene assigned.
- Myristoyllipoteichoic acid (n=24), linked, unsubstituted + 24 UDP-N-acetyl-alpha-D-glucosamine(2-) <=> 24 H+ + Myristoyllipoteichoic acid (n=24), linked, N-acetyl-D-glucosamine + 24 UDP in the cytosol. myristoyl-lipoteichoic acid synthesis (n=24), linked, N-acetylglucosamine substituted (EC 2.7.8.-), encoded by 563191.3.peg.1452.
- Palmitoyllipoteichoic acid (n=24), linked, unsubstituted + 24 UDP-N-acetyl-alpha-D-glucosamine(2-) <=> 24 H+ + Palmitoyllipoteichoic acid (n=24), linked, N-acetyl-D-glucosamine + 24 UDP in the cytosol. palmitoyl-lipoteichoic acid synthesis (n=24), linked, N-acetylglucosamine substituted (EC 2.7.8.-), encoded by 563191.3.peg.1452.
- Stearoyllipoteichoic acid (n=24), linked, unsubstituted + 24 UDP-N-acetyl-alpha-D-glucosamine(2-) <=> 24 H+ + Stearoyllipoteichoic acid (n=24), linked, N-acetyl-D-glucosamine + 24 UDP in the cytosol. stearoyl-lipoteichoic acid synthesis (n=24), linked, N-acetylglucosamine substituted (EC 2.7.8.-), encoded by 563191.3.peg.1452.
- Anteisopentadecanoyllipoteichoic acid (n=24), linked, unsubstituted + 24 UDP-N-acetyl-alpha-D-glucosamine(2-) <=> Anteisopentadecanoyllipoteichoic acid (n=24), linked, N-acetyl-D-glucosamine + 24 H+ + 24 UDP in the cytosol. anteisopentadecanoyl-lipoteichoic acid synthesis (n=24), linked, N-acetylglucosamine substituted (EC 2.7.8.-), encoded by 563191.3.peg.1452.
- Anteisoheptadecanoyllipoteichoic acid (n=24), linked, unsubstituted + 24 UDP-N-acetyl-alpha-D-glucosamine(2-) <=> Anteisoheptadecanoyllipoteichoic acid (n=24), linked, N-acetyl-D-glucosamine + 24 H+ + 24 UDP in the cytosol. anteisoheptadecanoyl-lipoteichoic acid synthesis (n=24), linked, N-acetylglucosamine substituted (EC 2.7.8.-), encoded by 563191.3.peg.1452.
- Isotetradecanoyllipoteichoic acid (n=24), linked, unsubstituted + 24 UDP-N-acetyl-alpha-D-glucosamine(2-) <=> 24 H+ + Isotetradecanoyllipoteichoic acid (n=24), linked, N-acetyl-D-glucosamine + 24 UDP in the cytosol. isotetradecanoyl-lipoteichoic acid synthesis (n=24), linked, N-acetylglucosamine substituted (EC 2.7.8.-), encoded by 563191.3.peg.1452.
- Isopentadecanoyllipoteichoic acid (n=24), linked, unsubstituted + 24 UDP-N-acetyl-alpha-D-glucosamine(2-) <=> 24 H+ + Isopentadecanoyllipoteichoic acid (n=24), linked, N-acetyl-D-glucosamine + 24 UDP in the cytosol. isopentadecanoyl-lipoteichoic acid synthesis (n=24), linked, N-acetylglucosamine substituted (EC 2.7.8.-), encoded by 563191.3.peg.1452.
- Isohexadecanoyllipoteichoic acid (n=24), linked, unsubstituted + 24 UDP-N-acetyl-alpha-D-glucosamine(2-) <=> 24 H+ + Isohexadecanoyllipoteichoic acid (n=24), linked, N-acetyl-D-glucosamine + 24 UDP in the cytosol. isohexadecanoyl-lipoteichoic acid synthesis (n=24), linked, N-acetylglucosamine substituted (EC 2.7.8.-), encoded by 563191.3.peg.1452.
- Isoheptadecanoyllipoteichoic acid (n=24), linked, unsubstituted + 24 UDP-N-acetyl-alpha-D-glucosamine(2-) <=> 24 H+ + Isoheptadecanoyllipoteichoic acid (n=24), linked, N-acetyl-D-glucosamine + 24 UDP in the cytosol. isoheptadecanoyl-lipoteichoic acid synthesis (n=24), linked, N-acetylglucosamine substituted (EC 2.7.8.-), encoded by 563191.3.peg.1452.
- H+ + NADPH + UDP-N-acetyl-3-O-(1-carboxyvinyl)-D-glucosamine => NADP+ + UDP-N-acetylmuramate in the cytosol. UDP-N-acetylenolpyruvoylglucosamine reductase (EC 1.1.1.158), encoded by 563191.3.peg.1007 or 563191.3.peg.1414 or 563191.3.peg.1990.
- Farnesyl diphosphate + 8 Isopentenyl diphosphate => 8 Diphosphate + Undecaprenyl diphosphate in the cytosol. Undecaprenyl diphosphate synthase (EC 2.5.1.31), no gene assigned.